# Cardiolipin Biosynthesis CL(i-12:0/i-13:0/a-17:0/a-15:0)[rac] (SMP0495750)

Organism: Mus musculus
Category: Metabolite Pathway / Metabolic

## Description
Cardiolipin (CL) is an important component of the inner mitochondrial membrane where it constitutes about 20% of the total lipid composition. It is essential for the optimal function of numerous enzymes that are involved in mitochondrial energy metabolism (Wikipedia). Cardiolipin biosynthesis occurs mainly in the mitochondria, but there also exists an alternative synthesis route for CDP-diacylglycerol that takes place in the endoplasmic reticulum. This second route may supplement this pathway. All membrane-localized enzymes are coloured dark green in the image. First, dihydroxyacetone phosphate (or glycerone phosphate) from glycolysis is used by the cytosolic enzyme glycerol-3-phosphate dehydrogenase [NAD(+)] to synthesize sn-glycerol 3-phosphate. Second, the mitochondrial outer membrane enzyme glycerol-3-phosphate acyltransferase esterifies an acyl-group to the sn-1 position of sn-glycerol 3-phosphate to form 1-acyl-sn-glycerol 3-phosphate (lysophosphatidic acid or LPA). Third, the enzyme 1-acyl-sn-glycerol-3-phosphate acyltransferase converts LPA into phosphatidic acid (PA or 1,2-diacyl-sn-glycerol 3-phosphate) by esterifying an acyl-group to the sn-2 position of the glycerol backbone. PA is then transferred to the inner mitochondrial membrane to continue cardiolipin synthesis. Fourth, magnesium-dependent phosphatidate cytidylyltransferase catalyzes the conversion of PA into CDP-diacylglycerol. Fifth, CDP-diacylglycerol--glycerol-3-phosphate 3-phosphatidyltransferase synthesizes phosphatidylglycerophosphate (PGP). Sixth, phosphatidylglycerophosphatase and protein-tyrosine phosphatase dephosphorylates PGP to form phosphatidylglycerol (PG). Last, cardiolipin synthase catalyzes the synthesis of cardiolipin by transferring a phosphatidyl group from a second CDP-diacylglycerol to PG. It requires a divalent metal cation cofactor.

## Reactions among these elements
1. Dihydroxyacetone phosphate + NADH => Glycerol 3-phosphate + NAD; catalysed by Glycerol-3-phosphate dehydrogenase [NAD(+)], cytoplasmic (Gpd1)
2. Isododecanoyl-CoA + Glycerol 3-phosphate => Coenzyme A + LysoPA(i-12:0/0:0); catalysed by Glycerol-3-phosphate acyltransferase
3. LysoPA(i-12:0/0:0) + Isotridecanoyl-CoA => PA(i-12:0/i-13:0) + Coenzyme A; catalysed by 1-Acyl-sn-glycerol-3-phosphate acyltransferase epsilon
4. Cytidine triphosphate + PA(i-12:0/i-13:0) => Pyrophosphate + CDP-DG(i-12:0/i-13:0); catalysed by Phosphatidate cytidylyltransferase 2
5. CDP-DG(i-12:0/i-13:0) + Glycerol 3-phosphate => PGP(i-12:0/i-13:0) + Cytidine monophosphate; catalysed by CDP-diacylglycerol--glycerol-3-phosphate 3-phosphatidyltransferase, mitochondrial

## Proteins
Glycerol-3-phosphate dehydrogenase [NAD(+)], cytoplasmic (Gpd1, P13707); Glycerol-3-phosphate dehydrogenase [NAD(+)], cytoplasmic (Gpd1, Q5DTS5); 1-Acyl-sn-glycerol-3-phosphate acyltransferase epsilon (Agpat5, Q9D1E8); 1-acyl-sn-glycerol-3-phosphate acyltransferase epsilon (Agpat5, Q8CGN6); Phosphatidate cytidylyltransferase 2 (Cds2, Q99L43); Phosphatidate cytidylyltransferase 2 (Cds2, Q6NSU1); CDP-diacylglycerol--glycerol-3-phosphate 3-phosphatidyltransferase, mitochondrial (Pgs1, Q8BHF7); CDP-diacylglycerol--glycerol-3-phosphate 3-phosphatidyltransferase, mitochondrial (Pgs1, Q8R4R7); Phosphatidylglycerophosphatase and protein-tyrosine phosphatase 1 (Ptpmt1, Q66GT5); Phosphatidylglycerophosphatase and protein-tyrosine phosphatase 1 (Ptpmt1, Q9D622); Glycerol-3-phosphate acyltransferase; Cardiolipin synthase

## Genes in the diagram
Gpam, Crls1

## Metabolites
CDP-DG(a-17:0/a-15:0); CDP-DG(i-12:0/i-13:0); Coenzyme A; Cytidine monophosphate; Cytidine triphosphate; Dihydroxyacetone phosphate; Glycerol 3-phosphate; Hydrogen Ion; Isododecanoyl-CoA; Isotridecanoyl-CoA; LysoPA(i-12:0/0:0); NAD; NADH; PA(i-12:0/i-13:0); PG(16:0/16:0); PGP(i-12:0/i-13:0); Phosphate; Pyrophosphate; Water

## References
PMID 3027100, PMID 3755721, PMID 3015943, PMID 1721057, PMID 16682971, PMID 16141072